Lipopolysaccharide biosynthesis in Bacteroides caccae
Subsystem of Bacteroides_caccae (ChildrenGutMicrobialGEMs), a genome-scale metabolic model of Bacteroides caccae. It holds 18 reactions.

1. 3 Hydroxytetradecanoly acyl carrier protein UDP N acetyl, EC 2.3.1.129
   HMA + UDP-N-acetylglucosamine => ACP + UDP-3-O-(beta-hydroxymyristoyl)-N-acetylglucosamine  (cytosol)

2. UDP-3-O-acetylglucosamine deacetylase, EC 3.5.1.-
   H2O + UDP-3-O-(beta-hydroxymyristoyl)-N-acetylglucosamine => Acetate + UDP-3-O-(beta-hydroxymyristoyl)-D-glucosamine  (cytosol)
   Genes: unknown gene

3. UDP-3-O-(3-hydroxymyristoyl)glucosamine acyltransferase, EC 2.3.1.-
   HMA + UDP-3-O-(beta-hydroxymyristoyl)-D-glucosamine => H+ + ACP + UDP-2,3-bis(3-hydroxytetradecanoyl)glucosamine  (cytosol)

4. UDP-2,3-bis(3-hydroxytetradecanoyl)-beta-D-glucosamine:2,3-bis-(3-, EC 2.4.1.182
   Lipid X + UDP-2,3-bis(3-hydroxytetradecanoyl)glucosamine <=> UDP + Lipid A disaccharide  (cytosol)

5. ATP:2,3,2',3'-tetrakis(3-hydroxytetradecanoyl)-D-glucosaminyl-beta-, EC 2.7.1.130
   ATP + Lipid A disaccharide <=> ADP + Lipid IV(A)  (cytosol)

6. 3-deoxy-D-manno-octulosonic acid transferase, EC 2.-.-.-
   CMP-KDO + Lipid IV(A) <=> CMP + KDO-lipid IV(A)  (cytosol)

7. 3-deoxy-D-manno-octulosonic acid transferase, EC 2.-.-.-
   CMP-KDO + KDO-lipid IV(A) <=> CMP + kdo2-lipid iva  (cytosol)

8. Endotoxin Synthesis (lauroyl transferase), EC 2.3.1.-
   Dodecanoyl-ACP + kdo2-lipid iva => ACP + Lauroyl-KDO2-lipid IV(A)  (cytosol)

9. Endotoxin Synthesis (myristoyl transferase), EC 2.3.1.-
   Lauroyl-KDO2-lipid IV(A) + Myristoyl-ACP => ACP + kdo2-lipid a  (cytosol)
   Genes: unknown gene

10. UDP-2,3-bis(3-hydroxytetradecanoyl)glucosamine diphosphatase, EC 3.6.1.-
   H2O + UDP-2,3-bis(3-hydroxytetradecanoyl)glucosamine => UMP + Lipid X  (cytosol)

11. 2-Dehydro-3-deoxy-D-octonate-8-phosphate, EC 2.5.1.55
   H2O + Phosphoenolpyruvate + D-Arabinose5-phosphate => H+ + Phosphate + 3-Deoxy-D-manno-octulosonate8-phosphate  (cytosol)

12. 3-Deoxy-D-manno-octulosonate-8-phosphate 8-phosphohydrolase, EC 3.1.3.45
   H2O + 3-Deoxy-D-manno-octulosonate8-phosphate => H+ + Phosphate + KDO  (cytosol)

13. CTP:3-deoxy-D-manno-octulosonate cytidylyltransferase, EC 2.7.7.38
   CTP + KDO => PPi + CMP-KDO  (cytosol)

14. sedoheptulose 7-phosphate isomerase, EC 5.-.-.-
   Sedoheptulose7-phosphate => D-Glycero-D-manno-heptose7-phosphate  (cytosol)
   Genes: unknown gene

15. D-glycero-D-manno-heptose 7-phosphate kinase, EC 2.7.-.-
   ATP + D-Glycero-D-manno-heptose7-phosphate => ADP + D-Glycero-D-manno-heptose1-7-bisphosphate  (cytosol)
   Genes: unknown gene

16. D-glycero-D-manno-heptose 1,7-bisphosphate phosphatase, EC 3.1.-.-
   H2O + D-Glycero-D-manno-heptose1-7-bisphosphate => H+ + Phosphate + D-Glycero-D-manno-heptose1-phosphate  (cytosol)
   Genes: unknown gene

17. D-glycero-D-manno-hepose 1-phosphate adenyltransferase, EC 2.7.-.-
   ATP + D-Glycero-D-manno-heptose1-phosphate => PPi + ADP-D-glycero-D-manno-heptose  (cytosol)
   Genes: unknown gene

18. ADP-D-glycero-D-manno-heptose 6-epimerase, EC 5.1.3.20
   ADP-D-glycero-D-manno-heptose => ADP-L-glycero-D-manno-heptose  (cytosol)
   Genes: unknown gene